De Novo Triacylglycerol Biosynthesis TG(i-20:0/12:0/i-14:0) (SMP0107315, PW108356)

Organism: Rattus norvegicus
Category: Metabolite Pathway / Metabolic

Summary
A triglyceride (TG, triacylglycerol, TAG, or triacylglyceride) is an ester derived from glycerol and three fatty acids. Triglycerides are the main constituents of body fat in humans and other animals, as well as vegetable fat. They are also present in the blood to enable the bidirectional transference of adipose fat and blood glucose from the liver, and are a major component of human skin oils (Wikipedia). De novo biosynthesis of triglycerides is also known as the phosphatidic acid pathway, and it is mainly associated with the liver and adipose tissue. All membrane-localized enzymes are coloured dark green in the image. First, dihydroxyacetone phosphate (or glycerone phosphate) from glycolysis is used by the cytosolic enzyme glycerol-3-phosphate dehydrogenase [NAD(+)] to synthesize sn-glycerol 3-phosphate. Second, the mitochondrial outer membrane enzyme glycerol-3-phosphate acyltransferase esterifies an acyl-group to the sn-1 position of sn-glycerol 3-phosphate to form 1-acyl-sn-glycerol 3-phosphate (lysophosphatidic acid or LPA). The next three steps are localized to the endoplasmic reticulum membrane. The enzyme 1-acyl-sn-glycerol-3-phosphate acyltransferase converts LPA into phosphatidic acid (1,2-diacyl-sn-glycerol 3-phosphate) by esterifying an acyl-group to the sn-2 position of the glycerol backbone. Next, magnesium-dependent phosphatidate phosphatase catalyzes the conversion of phosphatidic acid into diacylglycerol. Last, the enzyme diacylglycerol O-acyltransferase synthesizes triacylglycerol from diacylglycerol and a fatty acyl-CoA.

Steps
1. NADH + Dihydroxyacetone phosphate + Hydrogen Ion => NAD + Glycerol 3-phosphate; catalyst: Glycerol-3-phosphate dehydrogenase [NAD(+)], cytoplasmic (Gpd1l)
2. Isoeicosanoyl-CoA + Glycerol 3-phosphate => Coenzyme A + LPA(i-20:0/0:0); catalyst: Glycerol-3-phosphate acyltransferase 2, mitochondrial (Gpat2)
3. Transport: LPA(i-20:0/0:0) [Mitochondrial Outer Membrane] => LPA(i-20:0/0:0) [Endoplasmic Reticulum Membrane]
4. LPA(i-20:0/0:0) + Lauroyl-CoA => Coenzyme A + PA(i-20:0/12:0); catalyst: 1-acylglycerol-3-phosphate O-acyltransferase 1
5. Water + PA(i-20:0/12:0) => DG(i-20:0/12:0/0:0) + Phosphate; catalyst: Lipin 2
6. DG(i-20:0/12:0/0:0) + Isotetradecanoyl-CoA => Coenzyme A + TG(i-20:0/12:0/i-14:0); catalyst: Diacylglycerol O-acyltransferase (Dgat1)

Linked pathways
Glycolysis via Dihydroxyacetone phosphate

Proteins
Glycerol-3-phosphate dehydrogenase [NAD(+)] (Gpd1l, D3ZAP9); Glycerol-3-phosphate acyltransferase 2, mitochondrial (Gpat2, D3ZI76); 1-acylglycerol-3-phosphate O-acyltransferase 1; Lipin 2; Diacylglycerol O-acyltransferase 1 (Dgat1, Q9ERM3)

Metabolites
Coenzyme A; DG(i-20:0/12:0/0:0); Dihydroxyacetone phosphate; Glycerol 3-phosphate; Hydrogen Ion; Isoeicosanoyl-CoA; Isotetradecanoyl-CoA; LPA(i-20:0/0:0); Lauroyl-CoA; NAD; NADH; PA(i-20:0/12:0); Phosphate; TG(i-20:0/12:0/i-14:0); Water

References
PMID 15057822, PMID 22673903